Gut microbiome atlas model msp_1355: Exchange and demand reactions
Organism: Ruminococcaceae bacterium UBA6353 (metagenomic species pangenome msp_1355)
128 reactions.

Boundary reactions, boundary, both ways: Cl-; Cu2+; Mg; Ca2+; H2O; H2; Fe2+; fe3; L-Alanine; L-Arginine; L-Asparagine; L-Aspartate; L-Cysteine; L-Glutamate; L-Glutamine; L-Histidine; L-Isoleucine; L-Leucine; L-Lysine; L-Methionine; L-Phenylalanine; L-Threonine; L-Tryptophan; L-Tyrosine; L-Valine; Glycine; L-Proline; Mn2+; Co2+; Folate; H+; Zn2+; L-Serine.

Boundary reactions, boundary, closed by default: Sulfate; O2; H2S; Amylotriose; BIOT; Cytidine; Cytosine; D-Alanine; Deoxyguanosine; Deoxyinosine; Deoxyuridine; D-Serine; GLUM; Glycerol; GSH; Guanine; Homocysteine; L-Inositol; Ornithine; PPi; XAN; 5'-Deoxyadenosine; Calomide; Cbl; Cys-Gly; Glycolaldehyde; Maltohexaose; Methanol; N-Acetyl-D-glucosamine; Putrescine; Sorbitol; Spermidine; Taurine; Thiamin; TRHL; Adenine; Nicotinamide; D-Glutamate; Nitrate; Siroheme; Menaquinone 7; 2-Demethylmenaquinone 8; Menaquinone 8; Ubiquinone-8; Neu5Ac; Nicotinamide ribonucleotide; 1,2-Diacyl-sn-glycerol dioctadecanoyl; Arabinan; Amylose; Melitose; H2O2; NO; Sulfite.

Boundary reactions, boundary, leaves the system: NH3; Biomass; D-Lactate; Ethanol; Formate; L-Lactate; Propionate; CO2; Acetate; Succinate; Acetaldehyde; Acetoacetate; Formaldehyde; Fumarate; Isovaleric acid.

Boundary reactions, boundary, enters the system: Nitrite; Phosphate; D-Glucose; Adenosine; AMP; Deoxyadenosine; D-Ribose; Heme; HYXN; Inosine; LACT; L-Arabinose; Maltose; Niacin; Pyridoxal; Riboflavin; Sucrose; Thymidine; Uracil; Uridine; PAN; D-Fructose; D-Mannose; L-Rhamnose; beta D-Galactose; Starch; Melibiose.